eco_Lim_v1 (matthewmoore1/Limonene-Project): Nucleotide Salvage Pathway
Organism: Escherichia coli str. K-12 substr. MG1655
139 reactions and 77 genes.
The model file names no subsystems; reactions are grouped by the subsystem or pathway that their identifiers have in BiGG, VMH, KEGG or MetaCyc, so a group may be only a fragment of its pathway.

1. 2',3'-cyclic-nucleotide phosphodiesterase (UMP) (periplasm), EC 3.1.4.16
   2',3'-Cyclic UMP + H2O → 3'-UMP + H+  (periplasm)
   Genes: cpdB

2. 3'-nucleotidase (UMP) (periplasm), EC 3.1.3.6
   3'-UMP + H2O → Phosphate + Uridine  (periplasm)
   Genes: cpdB

3. 2',3'-cyclic-nucleotide phosphodiesterase (CMP) (periplasm), EC 3.1.4.16
   2',3'-Cyclic CMP + H2O → 3'-cmp + H+  (periplasm)
   Genes: cpdB

4. 3'-nucleotidase (CMP) (periplasm), EC 3.1.3.6
   3'-cmp + H2O → Cytidine + Phosphate  (periplasm)
   Genes: cpdB

5. 2',3'-cyclic-nucleotide phosphodiesterase (AMP) (periplasm), EC 3.1.4.16
   2',3'-Cyclic AMP + H2O → 3'-AMP + H+  (periplasm)
   Genes: cpdB

6. 3'-nucleotidase (AMP) (periplasm), EC 3.1.3.6
   3'-AMP + H2O → Adenosine + Phosphate  (periplasm)
   Genes: cpdB

7. 2',3'-cyclic-nucleotide phosphodiesterase (GMP) (periplasm), EC 3.1.4.16
   2',3'-Cyclic GMP + H2O → 3'-GMP + H+  (periplasm)
   Genes: cpdB

8. 3'-nucleotidase (GMP) (periplasm), EC 3.1.3.6
   3'-GMP + H2O → Guanosine + Phosphate  (periplasm)
   Genes: cpdB

9. adenylate kinase, EC 2.7.4.3
   AMP + ATP ⇌ 2 ADP  (cytoplasm)
   Genes: adk

10. adentylate kinase (GTP), EC 2.7.4.10, 2.7.4.4
   AMP + GTP ⇌ ADP + GDP  (cytoplasm)
   Genes: adk

11. adenylate cyclase, EC 4.6.1.1
   ATP → cAMP + Diphosphate  (cytoplasm)
   Genes: cyaA

12. 3',5'-cyclic-nucleotide phosphodiesterase, EC 3.1.4.17, 3.1.4.53
   cAMP + H2O → AMP + H+  (cytoplasm)
   Genes: dosP

13. ADPribose diphosphatase, EC 3.6.1.13
   ADPribose + H2O → AMP + 2 H+ + alpha-D-Ribose 5-phosphate  (cytoplasm)
   Genes: nudE or nudF

14. AMP nucleosidase, EC 3.2.2.4
   AMP + H2O → Adenine + alpha-D-Ribose 5-phosphate  (cytoplasm)
   Genes: amn

15. adenine deaminase, EC 3.5.4.2
   Adenine + H2O + H+ → Hypoxanthine + Ammonium  (cytoplasm)
   Genes: adeD

16. hypoxanthine dehydrogenase, EC 1.17.1.4
   H2O + Hypoxanthine + NAD+ → H+ + NADH + Xanthine  (cytoplasm)
   Genes: xdhA and xdhB and xdhC

17. purine-nucleoside phosphorylase (Xanthosine), EC 2.4.2.-, 2.4.2.1
   Phosphate + Xanthosine ⇌ alpha-D-Ribose 1-phosphate + Xanthine  (cytoplasm)
   Genes: xapA

18. purine-nucleoside phosphorylase (Adenosine), EC 2.4.2.1
   Adenosine + Phosphate ⇌ Adenine + alpha-D-Ribose 1-phosphate  (cytoplasm)
   Genes: deoD

19. adenine phosphoribosyltransferase, EC 2.4.2.7, 2.4.2.8
   Adenine + 5-Phospho-alpha-D-ribose 1-diphosphate → AMP + Diphosphate  (cytoplasm)
   Genes: apt

20. purine-nucleoside phosphorylase (Deoxyadenosine), EC 2.4.2.1
   Deoxyadenosine + Phosphate ⇌ 2-Deoxy-D-ribose 1-phosphate + Adenine  (cytoplasm)
   Genes: deoD

21. deoxyuridine phosphorylase, EC 2.4.2.1, 2.4.2.2, 2.4.2.3
   Deoxyuridine + Phosphate ⇌ 2-Deoxy-D-ribose 1-phosphate + Uracil  (cytoplasm)
   Genes: deoA or deoD

22. purine-nucleoside phosphorylase (Deoxyguanosine), EC 2.4.2.1, 2.4.2.4
   Deoxyguanosine + Phosphate ⇌ 2-Deoxy-D-ribose 1-phosphate + Guanine  (cytoplasm)
   Genes: xapA or deoD

23. purine-nucleoside phosphorylase (Deoxyinosine), EC 2.4.2.1, 2.4.2.4
   Deoxyinosine + Phosphate ⇌ 2-Deoxy-D-ribose 1-phosphate + Hypoxanthine  (cytoplasm)
   Genes: xapA or deoD

24. thymidine phosphorylase, EC 2.4.2.2, 2.4.2.4
   Phosphate + Thymidine ⇌ 2-Deoxy-D-ribose 1-phosphate + Thymine  (cytoplasm)
   Genes: deoA

25. hypoxanthine phosphoribosyltransferase (Hypoxanthine), EC 2.4.2.8
   Hypoxanthine + 5-Phospho-alpha-D-ribose 1-diphosphate → IMP + Diphosphate  (cytoplasm)
   Genes: gpt or hpt

26. 5'-nucleotidase (IMP), EC 3.1.3.5, 3.1.3.99
   H2O + IMP → Inosine + Phosphate  (cytoplasm)
   Genes: umpG

27. Inosine hydrolase, EC 3.2.2.1, 3.2.2.2, 3.2.2.8
   H2O + Inosine → Hypoxanthine + D-Ribose  (cytoplasm)
   Genes: rihC

28. purine-nucleoside phosphorylase (Inosine), EC 2.4.2.1, 2.4.2.15
   Inosine + Phosphate ⇌ Hypoxanthine + alpha-D-Ribose 1-phosphate  (cytoplasm)
   Genes: xapA or deoD

29. purine-nucleoside phosphorylase (Guanosine), EC 2.4.2.1, 2.4.2.15
   Guanosine + Phosphate ⇌ Guanine + alpha-D-Ribose 1-phosphate  (cytoplasm)
   Genes: xapA or deoD

30. guanine deaminase, EC 3.5.4.3
   Guanine + H2O + H+ → Ammonium + Xanthine  (cytoplasm)
   Genes: guaD

31. xanthine dehydrogenase, EC 1.17.1.4
   H2O + NAD+ + Xanthine → H+ + NADH + Urate  (cytoplasm)
   Genes: xdhA and xdhB and xdhC

32. xanthine phosphoribosyltransferase, EC 2.4.2.22, 2.4.2.8
   5-Phospho-alpha-D-ribose 1-diphosphate + Xanthine → Diphosphate + Xanthosine 5'-phosphate  (cytoplasm)
   Genes: gpt

33. 5'-nucleotidase (XMP), EC 3.1.3.5
   H2O + Xanthosine 5'-phosphate → Phosphate + Xanthosine  (cytoplasm)
   Genes: umpG

34. Xanthosine hydrolase, EC 3.2.2.1
   H2O + Xanthosine → D-Ribose + Xanthine  (cytoplasm)
   Genes: rihC

35. guanine phosphoribosyltransferase, EC 2.4.2.22, 2.4.2.7, 2.4.2.8
   Guanine + 5-Phospho-alpha-D-ribose 1-diphosphate → GMP + Diphosphate  (cytoplasm)
   Genes: gpt or hpt

36. guanylate kinase (GMP:ATP), EC 2.7.4.8
   ATP + GMP ⇌ ADP + GDP  (cytoplasm)
   Genes: gmk

37. 5'-nucleotidase (GMP), EC 3.1.3.5
   GMP + H2O → Guanosine + Phosphate  (cytoplasm)
   Genes: umpG

38. guanosine kinase, EC 2.7.1.73
   ATP + Guanosine → ADP + GMP + H+  (cytoplasm)
   Genes: gsk

39. pyrimidine-nucleoside phosphorylase (uracil), EC 2.4.2.2, 2.4.2.3
   Phosphate + Uridine ⇌ alpha-D-Ribose 1-phosphate + Uracil  (cytoplasm)
   Genes: udp

40. dihydrouracil dehydrogenase (NAD), EC 1.3.1.1
   5,6-dihydrouracil + NAD+ ⇌ H+ + NADH + Uracil  (cytoplasm)
   Genes: preA and preT

41. pyrimidine oxygenase
   H+ + NADH + O2 + Uracil → NAD+ + Ureidoacrylate peracid  (cytoplasm)
   Genes: rutA and rutF

42. peroxyureidoacrylate hydrolase, EC 3.5.1.110
   H2O + Ureidoacrylate peracid → Carbamate + H+ + Peroxyaminoacrylate  (cytoplasm)
   Genes: rutB

43. carbamate deaminase, EC 3.5.1.110, 4.2.1.104
   Carbamate + 2 H+ → CO2 + Ammonium  (cytoplasm)
   Genes: none (spontaneous)

44. peroxyaminoacrylate reductase
   NADH + Peroxyaminoacrylate → 3-Aminoacrylate + H2O + NAD+  (cytoplasm)
   Genes: rutC

45. 3-aminoacrylate hydrolase, EC 3.5.1.-
   3-Aminoacrylate + H2O + H+ → Malonate semialdehyde + Ammonium  (cytoplasm)
   Genes: rutD

46. malonic semialdehyde reductase, EC 1.1.1.-, 1.1.1.298
   H+ + Malonate semialdehyde + NADPH → 3-Hydroxypropanoate + NADP+  (cytoplasm)
   Genes: rutE or ydfG

47. uracil phosphoribosyltransferase, EC 2.4.2.9
   5-Phospho-alpha-D-ribose 1-diphosphate + Uracil → Diphosphate + UMP  (cytoplasm)
   Genes: upp

48. 5'-nucleotidase (UMP), EC 3.1.3.5
   H2O + UMP → Phosphate + Uridine  (cytoplasm)
   Genes: umpG or yjjG

49. uridine kinase (GTP:Uridine), EC 2.7.1.48
   GTP + Uridine → GDP + H+ + UMP  (cytoplasm)
   Genes: udk

50. UMP kinase, EC 2.7.4.14, 2.7.4.22, 2.7.4.4
   ATP + UMP ⇌ ADP + UDP  (cytoplasm)
   Genes: cmk or pyrH

51. insosine kinase, EC 2.7.1.73
   ATP + Inosine → ADP + H+ + IMP  (cytoplasm)
   Genes: gsk

52. Ap4A synthetase, EC 2.7.7
   2 ATP + H+ → P1,P4-Bis(5'-adenosyl) tetraphosphate + Diphosphate  (cytoplasm)
   Genes: lysU

53. Ap4A hydrolase, EC 3.6.1.41
   P1,P4-Bis(5'-adenosyl) tetraphosphate + H2O → 2 ADP + 2 H+  (cytoplasm)
   Genes: apaH

54. Ap5A hydrolase, EC 3.6.1.61
   P1,P5-Bis(5'-adenosyl) pentaphosphate + H2O → ADP + ATP + 2 H+  (cytoplasm)
   Genes: apaH

55. ATP amine hydrolysis (spontaneous), EC 3.5.4.17, 3.5.4.18
   ATP + H2O + H+ → ITP + Ammonium  (cytoplasm)
   Genes: none (spontaneous)

56. adentylate kinase (ITP)
   AMP + ITP ⇌ ADP + IDP  (cytoplasm)
   Genes: adk

57. nucleoside-triphosphatase (ITP), EC 3.6.1, 3.6.1.5
   H2O + ITP → H+ + IDP + Phosphate  (cytoplasm)
   Genes: rsgA or yjjX

58. Nucleoside triphosphate pyrophosphorylase (itp), EC 3.6.1.-, 3.6.1.8, 3.6.1.9
   H2O + ITP → H+ + IMP + Diphosphate  (cytoplasm)
   Genes: rdgB

59. CMP nucleosidase, EC 3.2.2.10
   CMP + H2O → Cytosine + alpha-D-Ribose 5-phosphate  (cytoplasm)

60. Cytosine deaminase, EC 3.5.4.1
   Cytosine + H2O + H+ → Ammonium + Uracil  (cytoplasm)
   Genes: codA

61. cytidylate kinase (CMP), EC 2.7.4.14, 2.7.4.25
   ATP + CMP ⇌ ADP + CDP  (cytoplasm)
   Genes: cmk

62. nucleoside-diphosphate kinase (ATP:CDP), EC 2.7.4.6
   ATP + CDP ⇌ ADP + CTP  (cytoplasm)
   Genes: ndk or adk

63. nucleoside-triphosphatase (CTP), EC 3.6.1.15, 3.6.1.5
   CTP + H2O → CDP + H+ + Phosphate  (cytoplasm)
   Genes: rsgA

64. ribonucleoside-diphosphate reductase (CDP), EC 1.17.4.1
   CDP + Reduced thioredoxin → dCDP + H2O + Oxidized thioredoxin  (cytoplasm)
   Genes: ((nrdA and nrdB) and trxA) or ((nrdA and nrdB) and trxC)

65. cytidylate kinase (dCMP), EC 2.7.4.13, 2.7.4.14, 2.7.4.25
   ATP + dCMP ⇌ ADP + dCDP  (cytoplasm)
   Genes: cmk

66. nucleoside-diphosphate kinase (ATP:dCDP), EC 2.7.4.6
   ATP + dCDP ⇌ ADP + dCTP  (cytoplasm)
   Genes: adk or ndk

67. dCTP deaminase, EC 3.5.4.13
   dCTP + H2O + H+ → dUTP + Ammonium  (cytoplasm)
   Genes: dcd

68. dUTP diphosphatase, EC 3.6.1.-, 3.6.1.23, 3.6.1.9
   dUTP + H2O → dUMP + H+ + Diphosphate  (cytoplasm)
   Genes: dut or nudI

69. 5'-nucleotidase (dUMP), EC 3.1.3.5, 3.1.3.89
   dUMP + H2O → Deoxyuridine + Phosphate  (cytoplasm)
   Genes: yfbR or umpG or yjjG

70. deoxyuridine kinase (ATP:Deoxyuridine), EC 2.7.1.145, 2.7.1.21
   ATP + Deoxyuridine → ADP + dUMP + H+  (cytoplasm)
   Genes: tdk

71. thymidylate synthase, EC 2.1.1.45
   dUMP + 5,10-Methylenetetrahydrofolate → 7,8-Dihydrofolate + dTMP  (cytoplasm)
   Genes: thyA

72. dTMP kinase, EC 2.7.4.12, 2.7.4.13, 2.7.4.9
   ATP + dTMP ⇌ ADP + dTDP  (cytoplasm)
   Genes: tmk

73. nucleoside-diphosphate kinase (ATP:dTDP), EC 2.7.4.6
   ATP + dTDP ⇌ ADP + dTTP  (cytoplasm)
   Genes: adk or ndk

74. Nucleoside triphosphate pyrophosphorylase (dttp), EC 3.6.1.19, 3.6.1.9
   dTTP + H2O → dTMP + H+ + Diphosphate  (cytoplasm)
   Genes: mazG or nudI

75. 5'-nucleotidase (dTMP), EC 3.1.3.35, 3.1.3.5, 3.1.3.89
   dTMP + H2O → Phosphate + Thymidine  (cytoplasm)
   Genes: yfbR or umpG or yjjG

76. thymidine kinase (ATP:thymidine), EC 2.7.1.145, 2.7.1.21
   ATP + Thymidine → ADP + dTMP + H+  (cytoplasm)
   Genes: tdk

77. nucleoside-diphosphate kinase (ATP:dUDP), EC 2.7.4.6
   ATP + dUDP ⇌ ADP + dUTP  (cytoplasm)
   Genes: ndk or adk

78. Nucleoside triphosphate pyrophosphorylase (dctp), EC 3.6.1.12, 3.6.1.65, 3.6.1.9
   dCTP + H2O → dCMP + H+ + Diphosphate  (cytoplasm)
   Genes: mazG or nudI or nudG

79. 5'-nucleotidase (dCMP), EC 3.1.3.5, 3.1.3.89
   dCMP + H2O → Deoxycytidine + Phosphate  (cytoplasm)
   Genes: umpG or yfbR

80. deoxycytidine deaminase, EC 3.5.4.5
   Deoxycytidine + H2O + H+ → Deoxyuridine + Ammonium  (cytoplasm)
   Genes: cdd

81. ribonucleoside-diphosphate reductase (CDP) (glutaredoxin)
   CDP + glutaredoxin (reduced) → dCDP + glutaredoxin (oxidized) + H2O  (cytoplasm)
   Genes: (grxA and (nrdE and nrdF)) or (grxC and (nrdE and nrdF)) or (grxD and (nrdE and nrdF)) or (grxB and (nrdE and nrdF))

82. Nucleoside triphosphate pyrophosphorylase (ctp), EC 3.6.1.65, 3.6.1.8, 3.6.1.9
   CTP + H2O → CMP + H+ + Diphosphate  (cytoplasm)
   Genes: nudG or mazG

83. ribonucleoside-triphosphate reductase (CTP) (flavodoxin)
   CTP + 2 Flavodoxin reduced + 2 H+ → dCTP + 2 flavodoxin semi oxidized + H2O  (cytoplasm)
   Genes: (fldA and fpr and nrdD and nrdG) or (fldB and fpr and nrdD and nrdG) or (fldA and nrdD) or (fldB and nrdD)

84. Gp4G hydrolase
   P1,P4-Bis(5'-guanosyl) tetraphosphate + H2O → 2 GDP + 2 H+  (cytoplasm)
   Genes: apaH

85. GTP amine hydrolysis (spontaneous)
   GTP + H2O + H+ → Ammonium + XTP  (cytoplasm)
   Genes: none (spontaneous)

86. nucleoside-triphosphatase (XTP), EC 3.6.1
   H2O + XTP → H+ + Phosphate + XDP  (cytoplasm)
   Genes: yjjX

87. Nucleoside triphosphate pyrophosphorylase (xtp), EC 3.6.1.-, 3.6.1.66
   H2O + XTP → H+ + Diphosphate + Xanthosine 5'-phosphate  (cytoplasm)
   Genes: rdgB

88. guanylate cyclase, EC 4.6.1.1, 4.6.1.2
   GTP → 3',5'-Cyclic GMP + Diphosphate  (cytoplasm)

89. 3',5'-cyclic-nucleotide phosphodiesterase, EC 3.1.4.17, 3.1.4.35
   3',5'-Cyclic GMP + H2O → GMP + H+  (cytoplasm)
   Genes: dosP

90. nucleoside-diphosphate kinase (ATP:GDP), EC 2.7.4.6
   ATP + GDP ⇌ ADP + GTP  (cytoplasm)
   Genes: adk or ndk

91. nucleoside-diphosphate kinase (ATP:UDP), EC 2.7.4.6
   ATP + UDP ⇌ ADP + UTP  (cytoplasm)
   Genes: adk or ndk

92. Nucleoside triphosphate pyrophosphorylase (utp), EC 3.6.1.8, 3.6.1.9
   H2O + UTP → H+ + Diphosphate + UMP  (cytoplasm)
   Genes: mazG

93. ribonucleoside-triphosphate reductase (UTP) (flavodoxin)
   2 Flavodoxin reduced + 2 H+ + UTP → dUTP + 2 flavodoxin semi oxidized + H2O  (cytoplasm)
   Genes: (fldA and fpr and nrdD and nrdG) or (fldB and fpr and nrdD and nrdG) or (fldA and nrdD) or (fldB and nrdD)

94. nicotinate-nucleotide adenylyltransferase, EC 2.7.7.1, 2.7.7.18
   ATP + H+ + Nicotinate D-ribonucleotide ⇌ Deamino-NAD+ + Diphosphate  (cytoplasm)
   Genes: nadD

95. 5'-nucleotidase (XMP), EC 3.1.3.5
   H2O + Xanthosine 5'-phosphate → Phosphate + Xanthosine  (periplasm)
   Genes: ushA or aphA

96. 5'-nucleotidase (IMP), EC 3.1.3.5, 3.1.3.99
   H2O + IMP → Inosine + Phosphate  (periplasm)
   Genes: ushA or aphA

97. 5'-nucleotidase (dIMP) (periplasm)
   dIMP + H2O → Deoxyinosine + Phosphate  (periplasm)
   Genes: ushA or aphA

98. 5'-nucleotidase (dUMP), EC 3.1.3.5, 3.1.3.89
   dUMP + H2O → Deoxyuridine + Phosphate  (periplasm)
   Genes: ushA or aphA

99. 5'-nucleotidase (UMP), EC 3.1.3.5
   H2O + UMP → Phosphate + Uridine  (periplasm)
   Genes: ushA or aphA

100. 5'-nucleotidase (dCMP), EC 3.1.3.5, 3.1.3.89
   dCMP + H2O → Deoxycytidine + Phosphate  (periplasm)
   Genes: ushA or aphA

101. 5'-nucleotidase (CMP), EC 3.1.3.5, 3.1.3.91
   CMP + H2O → Cytidine + Phosphate  (cytoplasm)
   Genes: umpG

102. cytidine deaminase, EC 3.5.4.5
   Cytidine + H2O + H+ → Ammonium + Uridine  (cytoplasm)
   Genes: cdd

103. cytidine kinase (GTP), EC 2.7.1.213, 2.7.1.48
   Cytidine + GTP → CMP + GDP + H+  (cytoplasm)
   Genes: udk

104. 5'-nucleotidase (CMP), EC 3.1.3.5, 3.1.3.91
   CMP + H2O → Cytidine + Phosphate  (periplasm)
   Genes: ushA or aphA

105. 5'-nucleotidase (dTMP), EC 3.1.3.35, 3.1.3.5, 3.1.3.89
   dTMP + H2O → Phosphate + Thymidine  (periplasm)
   Genes: ushA or aphA

106. 5'-nucleotidase (dAMP), EC 3.1.3.5, 3.1.3.89
   dAMP + H2O → Deoxyadenosine + Phosphate  (periplasm)
   Genes: ushA or aphA

107. 5'-nucleotidase (AMP), EC 3.1.3.5
   AMP + H2O → Adenosine + Phosphate  (cytoplasm)
   Genes: umpG

108. Adenosine deaminase, EC 3.5.4.4
   Adenosine + H2O + H+ → Inosine + Ammonium  (cytoplasm)
   Genes: add

109. adenosine kinase, EC 2.7.1.20, 2.7.1.74
   Adenosine + ATP → ADP + AMP + H+  (cytoplasm)
   Genes: adk

110. 5'-nucleotidase (AMP), EC 3.1.3.5
   AMP + H2O → Adenosine + Phosphate  (periplasm)
   Genes: ushA or aphA

111. 5'-nucleotidase (dGMP), EC 3.1.3.5, 3.1.3.89
   dGMP + H2O → Deoxyguanosine + Phosphate  (periplasm)
   Genes: ushA or aphA

112. 5'-nucleotidase (GMP), EC 3.1.3.5
   GMP + H2O → Guanosine + Phosphate  (periplasm)
   Genes: ushA or aphA

113. nucleoside-triphosphatase (GTP), EC 3.6.1.15, 3.6.1.5, 3.6.5.1
   GTP + H2O → GDP + H+ + Phosphate  (cytoplasm)
   Genes: rsgA

114. nucleoside-triphosphatase (GTP) (periplasm), EC 3.6.1.15, 3.6.1.5, 3.6.5.1
   GTP + H2O → GDP + H+ + Phosphate  (periplasm)
   Genes: appA

115. Nucleoside triphosphate pyrophosphorylase (gtp), EC 3.6.1.-, 3.6.1.8, 3.6.1.9
   GTP + H2O → GMP + H+ + Diphosphate  (cytoplasm)
   Genes: mutT or mazG

116. Nucleoside triphosphate pyrophosphorylase (atp), EC 3.6.1.8, 3.6.1.9
   ATP + H2O → AMP + H+ + Diphosphate  (cytoplasm)
   Genes: mazG

117. Nucleoside triphosphate tripolyhydrolase
   GTP + H2O → Guanosine + Inorganic triphosphate  (cytoplasm)
   Genes: dgt

118. ribonucleoside-diphosphate reductase (ADP), EC 1.17.4.1
   ADP + Reduced thioredoxin → dADP + H2O + Oxidized thioredoxin  (cytoplasm)
   Genes: ((nrdA and nrdB) and trxC) or ((nrdA and nrdB) and trxA)

119. deoxyadenylate kinase, EC 2.7.4.11, 2.7.4.13, 2.7.4.3
   ATP + dAMP ⇌ ADP + dADP  (cytoplasm)
   Genes: adk

120. nucleoside-diphosphate kinase (ATP:dADP), EC 2.7.4.6
   ATP + dADP ⇌ ADP + dATP  (cytoplasm)
   Genes: adk or ndk

121. dATP amine hydrolysis (spontaneous)
   dATP + H2O + H+ → dITP + Ammonium  (cytoplasm)
   Genes: none (spontaneous)

122. nucleoside-triphosphatase (dITP)
   dITP + H2O → dIDP + H+ + Phosphate  (cytoplasm)
   Genes: yjjX

123. Nucleoside triphosphate pyrophosphorylase (ditp), EC 3.6.1.-, 3.6.1.66
   dITP + H2O → dIMP + H+ + Diphosphate  (cytoplasm)
   Genes: rdgB

124. 5'-nucleotidase (dIMP)
   dIMP + H2O → Deoxyinosine + Phosphate  (cytoplasm)
   Genes: yfbR or umpG

125. Nucleoside triphosphate pyrophosphorylase (datp), EC 3.6.1.19, 3.6.1.9
   dATP + H2O → dAMP + H+ + Diphosphate  (cytoplasm)
   Genes: mazG or nudB

126. 5'-nucleotidase (dAMP), EC 3.1.3.5, 3.1.3.89
   dAMP + H2O → Deoxyadenosine + Phosphate  (cytoplasm)
   Genes: yfbR or umpG

127. Deoxyadenosine deaminase, EC 3.5.4.4
   Deoxyadenosine + H2O + H+ → Deoxyinosine + Ammonium  (cytoplasm)
   Genes: add

128. ribonucleoside-diphosphate reductase (ADP) (glutaredoxin)
   ADP + glutaredoxin (reduced) → dADP + glutaredoxin (oxidized) + H2O  (cytoplasm)
   Genes: (grxB and (nrdE and nrdF)) or (grxC and (nrdE and nrdF)) or (grxD and (nrdE and nrdF)) or (grxA and (nrdE and nrdF))

129. ribonucleoside-diphosphate reductase (GDP), EC 1.17.4.1
   GDP + Reduced thioredoxin → dGDP + H2O + Oxidized thioredoxin  (cytoplasm)
   Genes: ((nrdA and nrdB) and trxA) or ((nrdA and nrdB) and trxC)

130. deoxyguanylate kinase (dGMP:ATP), EC 2.7.4.12, 2.7.4.13, 2.7.4.8
   ATP + dGMP ⇌ ADP + dGDP  (cytoplasm)
   Genes: gmk

131. nucleoside-diphosphate kinase (ATP:dGDP), EC 2.7.4.6
   ATP + dGDP ⇌ ADP + dGTP  (cytoplasm)
   Genes: adk or ndk

132. Nucleoside triphosphate pyrophosphorylase (dgtp), EC 3.6.1.-, 3.6.1.19, 3.6.1.9
   dGTP + H2O → dGMP + H+ + Diphosphate  (cytoplasm)
   Genes: mutT or mazG

133. 5'-nucleotidase (dGMP), EC 3.1.3.5, 3.1.3.89
   dGMP + H2O → Deoxyguanosine + Phosphate  (cytoplasm)
   Genes: yfbR or umpG

134. Nucleoside triphosphate tripolyhydrolase, EC 3.1.5.1
   dGTP + H2O → Deoxyguanosine + Inorganic triphosphate  (cytoplasm)
   Genes: dgt

135. ribonucleoside-diphosphate reductase (GDP) (glutaredoxin)
   GDP + glutaredoxin (reduced) → dGDP + glutaredoxin (oxidized) + H2O  (cytoplasm)
   Genes: (grxA and (nrdE and nrdF)) or (grxC and (nrdE and nrdF)) or (grxB and (nrdE and nrdF)) or (grxD and (nrdE and nrdF))

136. ribonucleoside-diphosphate reductase (UDP), EC 1.17.4.1
   Reduced thioredoxin + UDP → dUDP + H2O + Oxidized thioredoxin  (cytoplasm)
   Genes: ((nrdA and nrdB) and trxA) or ((nrdA and nrdB) and trxC)

137. ribonucleoside-diphosphate reductase (UDP) (glutaredoxin)
   glutaredoxin (reduced) + UDP → dUDP + glutaredoxin (oxidized) + H2O  (cytoplasm)
   Genes: (grxA and (nrdE and nrdF)) or (grxB and (nrdE and nrdF)) or (grxC and (nrdE and nrdF)) or (grxD and (nrdE and nrdF))

138. ribonucleoside-triphosphate reductase (ATP) (flavodoxin)
   ATP + 2 Flavodoxin reduced + 2 H+ → dATP + 2 flavodoxin semi oxidized + H2O  (cytoplasm)
   Genes: (fldA and fpr and nrdD and nrdG) or (fldB and fpr and nrdD and nrdG) or (fldA and nrdD) or (fldB and nrdD)

139. ribonucleoside-triphosphate reductase (GTP) (flavodoxin)
   2 Flavodoxin reduced + GTP + 2 H+ → dGTP + 2 flavodoxin semi oxidized + H2O  (cytoplasm)
   Genes: (fldA and fpr and nrdD and nrdG) or (fldB and fpr and nrdD and nrdG) or (fldA and nrdD) or (fldB and nrdD)